One subsystem of KBase model GCF_000284295.1, a genome-scale metabolic model of Actinoplanes missouriensis 431: 8 reactions and 13 genes.
The model file names no subsystems; reactions are grouped by the subsystem or pathway that their identifiers have in BiGG, VMH, KEGG or MetaCyc, so a group may be only a fragment of its pathway.

1. 2-phenylacetamide amidohydrolase, EC 3.5.1.4
   H2O + H+ + 2-Phenylacetamide <=> NH3 + PACT  (cytosol)
   Genes: AMIS_RS26980
   KEGG R02540

2. acetaldehyde:NAD+ oxidoreductase (CoA-acetylating), EC 1.2.1.10
   NAD + CoA + Acetaldehyde <=> NADH + Acetyl-CoA + H+  (cytosol)
   Genes: AMIS_RS03680
   KEGG R00228

3. L-phenylalanine carboxy-lyase (phenylethylamine-forming), EC 4.1.1.28, 4.1.1.53
   L-Phenylalanine + H+ => CO2 + Phenethylamine  (cytosol)
   Genes: AMIS_RS27545
   KEGG R00699

4. (S)-3-hydroxyacyl-CoA:NAD+ oxidoreductase, EC 1.1.1.157, 1.1.1.35
   NAD + 4 H+ + (3S)-3-Hydroxyadipyl-CoA <=> NADH + 3-Oxoadipyl-CoA  (cytosol)
   Genes: AMIS_RS21235 and AMIS_RS35445 and AMIS_RS29835 and AMIS_RS33685
   KEGG R06941

5. 4-hydroxy-2-oxopentanoate pyruvate-lyase (acetaldehyde-forming), EC 4.1.3.39
   Pyruvate + Acetaldehyde <=> 4-Hydroxy-2-oxovalerate  (cytosol)
   Genes: AMIS_RS09580
   KEGG R00750

6. 2-oxopent-4-enoate hydratase, EC 4.2.1.80
   H2O + Oxopent-4-enoate => 4-Hydroxy-2-oxovalerate  (cytosol)
   Genes: AMIS_RS09590
   KEGG R02601

7. L-Phenylalanine:2-oxoglutarate aminotransferase, EC 2.6.1.1, 2.6.1.5, 2.6.1.57
   2-Oxoglutarate + L-Phenylalanine <=> L-Glutamate + Phenylpyruvate  (cytosol)
   Genes: AMIS_RS07765 and AMIS_RS38215
   KEGG R00694

8. Phenylpyruvate:oxygen oxidoreductase (hydroxylating,decarboxylating), EC 1.13.11.27
   O2 + Phenylpyruvate => CO2 + 2-Hydroxyphenylacetate  (cytosol)
   Genes: AMIS_RS32840 and AMIS_RS21130
   KEGG R01372

Genes: AMIS_RS26980, AMIS_RS03680, AMIS_RS32840, AMIS_RS21130, AMIS_RS27545, AMIS_RS21235, AMIS_RS35445, AMIS_RS29835, AMIS_RS33685, AMIS_RS09580, AMIS_RS09590, AMIS_RS07765, AMIS_RS38215

Subsystem: Phenylalanine metabolism